One subsystem of KBase model GCF_000757785.1, a genome-scale metabolic model of Pluralibacter gergoviae: 26 reactions and 35 genes.
The model file names no subsystems; reactions are grouped by the subsystem or pathway that their identifiers have in BiGG, VMH, KEGG or MetaCyc, so a group may be only a fragment of its pathway.

1. ATP:L-aspartate 4-phosphotransferase, EC 2.7.2.4
   ATP + L-Aspartate ⇌ ADP + 4-Phospho-L-aspartate  (cytosol)
   Genes: LG71_RS04630 and LG71_RS24445 and LG71_RS05310
   KEGG R00480

2. L-Aspartate-4-semialdehyde:NADP+ oxidoreductase (phosphorylating), EC 1.2.1.11
   NADPH + H+ + 4-Phospho-L-aspartate → NADP + Phosphate + L-Aspartate4-semialdehyde  (cytosol)
   Genes: LG71_RS01550
   KEGG R02291

3. L-Homoserine:NAD+ oxidoreductase, EC 1.1.1.3
   NAD + L-Homoserine ⇌ NADH + H+ + L-Aspartate4-semialdehyde  (cytosol)
   Genes: LG71_RS04630 and LG71_RS24445
   KEGG R01773

4. L-Homoserine:NADP+ oxidoreductase, EC 1.1.1.3
   NADP + L-Homoserine ⇌ NADPH + H+ + L-Aspartate4-semialdehyde  (cytosol)
   Genes: LG71_RS04630 and LG71_RS24445
   KEGG R01775

5. ATP:(R)-glycerate 3-phosphotransferase, EC 2.7.1.31
   ATP + Glycerate ⇌ ADP + H+ + 3-Phosphoglycerate  (cytosol)
   Genes: LG71_RS10930
   KEGG R01514

6. 3-Phospho-D-glycerate:NAD+ 2-oxidoreductase, EC 1.1.1.95
   NAD + 3-Phosphoglycerate ⇌ NADH + H+ + 3-Phosphonooxypyruvate  (cytosol)
   Genes: LG71_RS23140 and LG71_RS05120 and LG71_RS16710 and LG71_RS08570
   KEGG R01513

7. 3-Phosphoserine:2-oxoglutarate aminotransferase, EC 2.6.1.52
   2-Oxoglutarate + phosphoserine ⇌ L-Glutamate + 3-Phosphonooxypyruvate  (cytosol)
   Genes: LG71_RS19560
   KEGG R04173

8. Sarcosine:oxygen oxidoreductase (demethylating), EC 1.5.3.1
   H2O + O2 + Sarcosine → H2O2 + Glycine + Formaldehyde  (cytosol)
   Genes: LG71_RS21990 and LG71_RS21980
   KEGG R00610

9. 5,10-Methylenetetrahydrofolate:glycine hydroxymethyltransferase, EC 2.1.2.1
   H2O + Glycine + 5-10-Methylenetetrahydrofolate ⇌ L-Serine + Tetrahydrofolate  (cytosol)
   Genes: LG71_RS10600 and LG71_RS21975
   KEGG R00945

10. L-serine ammonia-lyase, EC 4.2.1.13, 4.3.1.17, 4.3.1.19
   L-Serine → NH3 + Pyruvate  (cytosol)
   Genes: LG71_RS14425 and LG71_RS21970 and LG71_RS09185
   KEGG R00220

11. L-Serine:pyruvate aminotransferase, EC 2.6.1.51
   Pyruvate + L-Serine ⇌ L-Alanine + Hydroxypyruvate  (cytosol)
   Genes: LG71_RS23410
   KEGG R00585

12. L-serine hydro-lyase [adding 1-C-(indol-3-yl)glycerol 3-phosphate; L-tryptophan and glyceraldehyde-3-phosphate-forming], EC 4.2.1.20
   L-Serine + Indoleglycerol phosphate → H2O + L-Tryptophan + Glyceraldehyde3-phosphate  (cytosol)
   Genes: LG71_RS17905 and LG71_RS17900
   KEGG R02722

13. S-aminomethyldihydrolipoylprotein:(6S)-tetrahydrofolate aminomethyltransferase (ammonia-forming), EC 2.1.2.10
   Tetrahydrofolate + S-Aminomethyldihydrolipoylprotein → NH3 + 5-10-Methylenetetrahydrofolate + Dihydrolipolprotein  (cytosol)
   Genes: LG71_RS08610 and LG71_RS08605
   KEGG R04125

14. dihydrolipoylprotein:NAD+ oxidoreductase, EC 1.8.1.4
   NAD + Dihydrolipolprotein ⇌ NADH + H+ + Lipoylprotein  (cytosol)
   Genes: (LG71_RS08610 and LG71_RS08615) or LG71_RS08610
   KEGG R03815

15. glycine:lipoylprotein oxidoreductase (decarboxylating and acceptor-aminomethylating), EC 1.4.4.2
   Glycine + H+ + Lipoylprotein → CO2 + S-Aminomethyldihydrolipoylprotein  (cytosol)
   Genes: LG71_RS08615
   KEGG R03425

16. L-threonine acetaldehyde-lyase (glycine-forming), EC 4.1.2.5
   L-Threonine ⇌ Glycine + Acetaldehyde  (cytosol)
   Genes: LG71_RS19750
   KEGG R00751

17. Acetyl-CoA:glycine C-acetyltransferase, EC 2.3.1.29
   Acetyl-CoA + Glycine ⇌ CoA + L-2-Amino-acetoacetate  (cytosol)
   Genes: LG71_RS03190
   KEGG R00371

18. L-Threonine:NAD+ oxidoreductase, EC 1.1.1.103
   NAD + L-Threonine ⇌ NADH + H+ + L-2-Amino-acetoacetate  (cytosol)
   Genes: LG71_RS03195
   KEGG R01465

19. Aminoacetone:oxygen oxidoreductase(deaminating)(flavin-containing), EC 1.4.3.21, 1.4.3.4
   H2O + O2 + Aminoacetone → NH3 + H2O2 + 2-Oxopropanal  (cytosol)
   Genes: LG71_RS17500
   KEGG R02529

20. ATP:L-homoserine O-phosphotransferase, EC 2.7.1.39
   ATP + L-Homoserine ⇌ ADP + H+ + O-Phospho-L-homoserine  (cytosol)
   Genes: LG71_RS24440
   KEGG R01771

21. O-phospho-L-homoserine phosphate-lyase (adding water;L-threonine-forming), EC 4.2.3.1, 4.2.99.2
   H2O + O-Phospho-L-homoserine → Phosphate + L-Threonine  (cytosol)
   Genes: LG71_RS24435
   KEGG R01466

22. L-threonine ammonia-lyase (2-oxobutanoate-forming), EC 4.3.1.19
   L-Threonine → NH3 + 2-Oxobutyrate  (cytosol)
   Genes: LG71_RS04785
   KEGG R00996

23. O-phospho-L-serine phosphohydrolase, EC 3.1.3.3
   H2O + phosphoserine → Phosphate + L-Serine  (cytosol)
   Genes: LG71_RS24505
   KEGG R00582

24. choline dehydrogenase, EC 1.1.1.1
   NAD + Choline ⇌ NADH + H+ + Betaine aldehyde  (cytosol)
   Genes: LG71_RS13350 and LG71_RS15845 and LG71_RS21565
   KEGG R08557

25. p-cumic alcohol:NAD+ oxidoreductase, EC 1.2.1.8
   H2O + NAD + Betaine aldehyde → NADH + 2 H+ + BET  (cytosol)
   Genes: LG71_RS21560
   KEGG R02565

26. p-Cumic alcohol:NADP+ oxidoreductase, EC 1.2.1.8
   H2O + NADP + Betaine aldehyde → NADPH + 2 H+ + BET  (cytosol)
   Genes: LG71_RS21560
   KEGG R02566

Subsystem: Glycine, serine and threonine metabolism